One subsystem of KBase model GCF_001050115.1, a genome-scale metabolic model of Bacillus smithii: 22 reactions and 14 genes.
The model file names no subsystems; reactions are grouped by the subsystem or pathway that their identifiers have in BiGG, VMH, KEGG or MetaCyc, so a group may be only a fragment of its pathway.

1. Uroporphyrinogen I carboxy-lyase, EC 4.1.1.37
   4 H+ + UroporphyrinogenI <-> 4 CO2 + CoproporphyrinogenI  (cytosol)
   Genes: hemE

2. 5-aminolevulinate hydro-lyase (adding 5-aminolevulinate and cyclizing; porphobilinogen-forming), EC 4.2.1.24
   2 5-Aminolevulinate -> 2 H2O + H+ + Porphobilinogen  (cytosol)
   Genes: hemB

3. porphobilinogen:(4-[2-carboxyethyl]-3-[carboxymethyl]pyrrol-2-yl)methyltransferase (hydrolysing), EC 2.5.1.61, 4.3.1.8
   H2O + 4 Porphobilinogen -> 4 NH3 + Hydroxymethylbilane  (cytosol)
   Genes: hemC

4. Hydroxymethylbilane hydro-lyase(cyclizing), EC 4.2.1.75
   Hydroxymethylbilane <-> H2O + UroporphyrinogenIII  (cytosol)
   Genes: BSM4216_RS11335

5. Uroporphyrinogen-III carboxy-lyase, EC 4.1.1.37
   4 H+ + UroporphyrinogenIII <-> 4 CO2 + CoproporphyrinogenIII  (cytosol)
   Genes: hemE

6. coproporphyrinogen-III:S-adenosyl-L-methionine oxidoreductase(decarboxylating), EC 1.3.98.3, 1.3.99.22
   2 S-Adenosyl-L-methionine + CoproporphyrinogenIII <-> 2 CO2 + 2 L-Methionine + ProtoporphyrinogenIX + 2 5'-Deoxyadenosine  (cytosol)
   Genes: BSM4216_RS04065

7. Coproporphyrinogen:oxygen oxidoreductase(decarboxylating), EC 1.3.3.3
   O2 + 2 H+ + CoproporphyrinogenIII <-> 2 H2O + 2 CO2 + ProtoporphyrinogenIX  (cytosol)
   Genes: hemW

8. Protoporphyrinogen-IX:oxygen oxidoreductase, EC 1.3.3.4
   3 O2 + 2 ProtoporphyrinogenIX <-> 6 H2O + 2 Protoporphyrin  (cytosol)
   Genes: hemY

9. protoheme ferro-lyase (protoporphyrin-forming), EC 4.99.1.1
   Protoporphyrin + Fe2+ <-> Heme + 2 H+  (cytosol)
   Genes: hemH

10. protoheme IX farnesyltransferase, EC 2.5.1.-
   H2O + Heme + Farnesyldiphosphate <-> PPi + H+ + hemeO  (cytosol)
   Genes: cyoE

11. (S)-4-Amino-5-oxopentanoate 4,5-aminomutase, EC 5.4.3.8
   5-Aminolevulinate <-> L-Glutamate1-semialdehyde  (cytosol)
   Genes: hemL and BSM4216_RS03395

12. L-glutamate-semialdehyde: NADP+ oxidoreductase(L-glutamyl-tRNA(Glu)-forming), EC 1.2.1.70
   NADPH + H+ + L-Glutamyl-tRNA-Glu <-> NADP + L-Glutamate1-semialdehyde + tRNA-Glu  (cytosol)
   Genes: hemA

13. L-Glutamate:tRNA(Glu) ligase (AMP-forming), EC 6.1.1.17, 6.1.1.24
   ATP + L-Glutamate + tRNA-Glu -> PPi + AMP + H+ + L-Glutamyl-tRNA-Glu  (cytosol)
   Genes: gltX

14. Fe(II):oxygen oxidoreductase, EC 1.16.3.1
   O2 + 4 H+ + 4 Fe2+ <-> 2 H2O + 4 fe3  (cytosol)
   Genes: BSM4216_RS12245

15. S-Adenosyl-L-methionine:uroporphyrin-III C-methyltransferase, EC 1.3.1.76
   NAD + Precorrin 2 -> NADH + 2 H+ + Sirohydrochlorin  (cytosol)

16. S-Adenosyl-L-methionine:uroporphyrin-III C-methyltransferase, EC 4.99.1.4
   Sirohydrochlorin + Fe2+ -> 2 H+ + Siroheme  (cytosol)

17. ATP:cobinamide Cobeta-adenosyltransferase, EC 2.5.1.17
   ATP + H+ + Cobinamide -> Triphosphate + Adenosyl cobinamide  (cytosol)

18. Adenosyl cobinamide kinase, EC 2.7.1.156
   ATP + Adenosyl cobinamide -> ADP + H+ + Adenosyl cobinamide phosphate  (cytosol)

19. Adenosyl cobinamide phosphate guanyltransferase, EC 2.7.7.62
   GTP + Adenosyl cobinamide phosphate -> PPi + H+ + Adenosylcobinamide-GDP  (cytosol)

20. Adenosylcobalamin 5'-phosphate synthase, EC 2.7.8.26
   alpha-Ribazole + Adenosylcobinamide-GDP -> H+ + GMP + Calomide  (cytosol)

21. Nicotinate-nucleotide:dimethylbenzimidazole phospho-D-ribosyltransferase, EC 2.4.2.21
   Nicotinate ribonucleotide + Dimethylbenzimidazole -> H+ + Niacin + alpha-Ribazole 5'-phosphate  (cytosol)

22. alpha-ribazole 5-phosphate phosphatase, EC 3.1.3.73
   H2O + alpha-Ribazole 5'-phosphate -> Phosphate + alpha-Ribazole  (cytosol)

Subsystem: Porphyrin and chlorophyll metabolism